A KEGG organism pathway
Organism: Vibrio sp. STUT-A11 (Prokaryotes > Bacteria > other Gammaproteobacteria > Vibrio)
Genes are placed on KEGG's reference pathway by orthology. The organism may not use every step.
Only part of this genome's gene assignments is listed here.

Reaction sequence 1
1. Acetyl-CoA <=> Acetyl phosphate. Acetyl-CoA + Orthophosphate <=> CoA + Acetyl phosphate (R00230, EC 2.3.1.8). Catalysed by putative phosphotransacetylase: VspSTUT11_17500.
2. Acetyl phosphate <=> Acetate. ATP + Acetate <=> ADP + Acetyl phosphate (R00315, EC 2.7.2.1). Catalysed by acetate kinase: ackA1 (VspSTUT11_09350), ackA2 (VspSTUT11_44840).

Further reactions
L-Glutamate => 2-Oxoglutarate. L-Glutamate + NAD+ + H2O <=> 2-Oxoglutarate + Ammonia + NADH + H+ (R00243, EC 1.4.1.2). Catalysed by glutamate dehydrogenase: VspSTUT11_15980.
Taurine => 5-L-Glutamyl-taurine. (5-L-Glutamyl)-peptide + Taurine <=> Peptide + 5-L-Glutamyl-taurine (R01687, EC 2.3.2.2). Catalysed by gamma-glutamyltranspeptidase / glutathione hydrolase: VspSTUT11_00360.
L-Alanine <=> Pyruvate. L-Alanine + NAD+ + H2O <=> Pyruvate + Ammonia + NADH + H+ (R00396, EC 1.4.1.1). Catalysed by alanine dehydrogenase: VspSTUT11_19340.

The pathway described above: Taurine and hypotaurine metabolism - Vibrio sp. STUT-A11
KEGG pathway vib00430
Class: Metabolism > Metabolism of other amino acids

Modules complete in this genome
Phosphate acetyltransferase-acetate kinase pathway, acetyl-CoA => acetate (M00579)
